Histidine metabolism in Campylobacter jejuni subsp. jejuni 81116
Subsystem of 407148.6 (emmamglass/Bacterial_Pathogens_GENRE_Database), a genome-scale metabolic model of Campylobacter jejuni subsp. jejuni 81116. It holds 11 reactions and 12 genes.
The model file names no subsystems; reactions are grouped by the subsystem or pathway that their identifiers have in BiGG, VMH, KEGG or MetaCyc, so a group may be only a fragment of its pathway.
Identifiers like cju:C8J_1499 are KEGG genes, often of other species, which seem to stand in for this genome's matching genes.

- ATP + PRPP -> Phosphoribosyl-ATP + PPi + H+ in the cytosol. Phosphoribosyladenosine Triphosphate:Pyrophosphate Phosphoribosyltransferase (EC 2.4.2.17), encoded by cju:C8J_1499.
- H2O + Phosphoribosyl-ATP -> Phosphoribosyl-AMP + PPi + 2 H+ in the cytosol. Phosphoribosyl-Atp Pyrophosphatase (EC 3.6.1.31), encoded by cju:C8J_1505.
- H2O + Phosphoribosyl-AMP <-> phosphoribosylformiminoaicar-phosphate in the cytosol. 1-(5-phospho-D-ribosyl)-AMP 1,6-hydrolase (EC 3.5.4.19), encoded by cju:C8J_1505.
- phosphoribosylformiminoaicar-phosphate <-> phosphoribulosylformimino-AICAR-phosphate in the cytosol. 1-(5-Phosphoribosyl)-5-[(5-Phosphoribosylamino)Methylideneamino]Imidazole-4-Carboxamide Ketol-Isomerase (EC 5.3.1.16), encoded by cju:C8J_1503.
- phosphoribulosylformimino-AICAR-phosphate + L-Glutamine -> D-erythro-imidazol-glycerol-phosphate + L-Glutamate + H+ + AICAR in the cytosol. GLUTAMIDOTRANS-RXN (EC 2.4.2.-, 4.1.3.-, 4.3.2.10), encoded by rsy:RSUY_05230 or cju:C8J_1502 or cju:C8J_1248 or cju:C8J_1504 or cju:C8J_1249.
- imidazole acetol-phosphate + L-Glutamate <-> L-histidinol-phosphate + 2-Oxoglutarate in the cytosol. 5-Amino-2-oxopentanoate:2-oxoglutarate aminotransferase (EC 2.6.1.9), encoded by cju:C8J_0294.
- H2O + L-histidinol-phosphate -> Phosphate + L-Histidinol in the cytosol. HISTIDPHOS-RXN (EC 3.1.3.15), encoded by cju:C8J_1501.
- L-Histidinol + NAD <-> NADH + H+ + L-Histidinal in the cytosol. Histidinol dehydrogenase (EC 1.1.1.23), encoded by tpi:TREPR_3204 or cju:C8J_1500.
- L-Histidinal + H2O + NAD <-> NADH + 2 H+ + L-Histidine in the cytosol. Histidinal dehydrogenase (EC 1.1.1.23), encoded by tpi:TREPR_3204 or cju:C8J_1500.
- H+ + L-Histidine -> Histamine + CO2 in the cytosol. L-Histidine Carboxy-Lyase (Histamine-Forming) (EC 4.1.1.22, 4.1.1.28), no gene assigned.
- D-erythro-imidazol-glycerol-phosphate -> H2O + imidazole acetol-phosphate in the cytosol. D-erythro-1-(Imidazol-4-yl)glycerol 3-phosphate hydro-lyase (EC 4.2.1.19), encoded by cju:C8J_1501.